Klebsiella pneumoniae MGH 78578 SEED model (ModelSEED/ProjectNotebooks): Aromatic amino acid degradation
Organism: Klebsiella pneumoniae subsp. pneumoniae MGH 78578
6 reactions and 6 genes.

reaction | equation | compartment | EC | gene rule | PMID
rxn00999: Phenylpyruvate:oxygen oxidoreductase (hydroxylating,decarboxylating) | O2 + Phenylpyruvate => CO2 + 2-Hydroxyphenylacetate | cytosol | 1.13.11.27 | peg.2142 | -
rxn02366: 3,4-Dihydroxyphenylacetate:oxygen 2,3-oxidoreductase (decyclizing) | O2 + Homoprotocatechuate => H+ + 5-Carboxymethyl-2-hydroxymuconic semialdehyde | cytosol | 1.13.11.15 | peg.4799 | -
rxn03055: 5-carboxymethyl-2-hydroxymuconic-semialdehyde:NAD+ oxidoreductase | H2O + NAD + 5-Carboxymethyl-2-hydroxymuconic semialdehyde <=> NADH + 2 H+ + 5-Carboxymethyl-2-hydroxymuconate | cytosol | 1.2.1.45 | peg.4800 | -
rxn03040: 5-Carboxymethyl-2-hydroxymuconate | 5-Carboxymethyl-2-hydroxymuconate <=> 5-Carboxy-2-oxohept-3-enedioate | cytosol | 5.3.3.10 | peg.4798 | -
rxn02883 | 2,4-Dihydroxyhept-2-enedioate => H2O + 2-Oxohept-3-enedioate | cytosol | 4.2.1.- | peg.4797 | -
rxn01203 | 2,4-Dihydroxyhept-2-enedioate => Pyruvate + 4-Oxobutanoate | cytosol | 4.1.2.- | peg.4796 | -

Genes: peg.2142, peg.4800, peg.4799, peg.4798, peg.4797, peg.4796